Fatty acid metabolism - Mycobacterium hainanense
KEGG pathway mhaf01212
Organism: Mycobacterium hainanense (Prokaryotes > Bacteria > Actinomycetota > Mycobacterium)
The steps and any description are KEGG's general ones. This genome's genes are matched to them by orthology.
Only part of this genome's gene assignments is listed here.
Class: Pathway map

Reactions
  3-Oxopalmitoyl-CoA <=> Tetradecanoyl-CoA + Acetyl-CoA. Tetradecanoyl-CoA + Acetyl-CoA <=> CoA + 3-Oxopalmitoyl-CoA (R03991, EC 2.3.1.16). Catalysed by acetyl-CoA acyltransferase: ACEL92_06830, ACEL92_21235.
  3-Oxotetradecanoyl-CoA <=> Lauroyl-CoA + Acetyl-CoA. Lauroyl-CoA + Acetyl-CoA <=> CoA + 3-Oxotetradecanoyl-CoA (R03858, EC 2.3.1.16). Catalysed by acetyl-CoA acyltransferase: ACEL92_06830, ACEL92_21235.
  3-Oxododecanoyl-CoA <=> Decanoyl-CoA + Acetyl-CoA. Decanoyl-CoA + Acetyl-CoA <=> CoA + 3-Oxododecanoyl-CoA (R04742, EC 2.3.1.16). Catalysed by acetyl-CoA acyltransferase: ACEL92_06830, ACEL92_21235.
  3-Oxodecanoyl-CoA <=> Octanoyl-CoA + Acetyl-CoA. Octanoyl-CoA + Acetyl-CoA <=> CoA + 3-Oxodecanoyl-CoA (R03778, EC 2.3.1.16). Catalysed by acetyl-CoA acyltransferase: ACEL92_06830, ACEL92_21235.
  3-Oxooctanoyl-CoA <=> Hexanoyl-CoA + Acetyl-CoA. Hexanoyl-CoA + Acetyl-CoA <=> CoA + 3-Oxooctanoyl-CoA (R04747, EC 2.3.1.16). Catalysed by acetyl-CoA acyltransferase: ACEL92_06830, ACEL92_21235.
  3-Oxohexanoyl-CoA <=> Butanoyl-CoA + Acetyl-CoA. Acetyl-CoA + Butanoyl-CoA <=> CoA + 3-Oxohexanoyl-CoA (R01177, EC 2.3.1.16, 2.3.1.9). Catalysed by acetyl-CoA C-acetyltransferase: ACEL92_05010, ACEL92_13560; acetyl-CoA acyltransferase: ACEL92_06830, ACEL92_21235.
  Acetoacetyl-CoA <=> Acetyl-CoA. 2 Acetyl-CoA <=> CoA + Acetoacetyl-CoA (R00238, EC 2.3.1.16, 2.3.1.9). Catalysed by acetyl-CoA C-acetyltransferase: ACEL92_05010, ACEL92_13560; acetyl-CoA acyltransferase: ACEL92_06830, ACEL92_21235.
  Hexadecanoic acid => Palmitoyl-CoA. ATP + Hexadecanoic acid + CoA <=> AMP + Palmitoyl-CoA + Diphosphate (R01280, EC 6.2.1.3). Catalysed by long-chain-fatty-acid---CoA ligase: ACEL92_11470.
  Links Stearoyl-CoA and Oleoyl-CoA. Stearoyl-CoA + NADPH + H+ + Oxygen <=> Oleoyl-CoA + NADP+ + 2 H2O (R12048, EC 1.14.19.-). Catalysed by NADPH-dependent stearoyl-CoA 9-desaturase: ACEL92_26385; stearoyl-CoA 9-desaturase NADPH oxidoreductase: ACEL92_14310.

Modules complete in this genome
  beta-Oxidation, acyl-CoA synthesis (M00086)
  beta-Oxidation (M00087)
